Lactobacillus delbrueckii subsp. lactis CRL581 (Tjmoutinho/Lactobacillus): Phenylalanine, tyrosine and tryptophan biosynthesis
Organism: Lactobacillus delbrueckii subsp. lactis CRL581
4 reactions and 5 genes.
The model file names no subsystems; reactions are grouped by the subsystem or pathway that their identifiers have in BiGG, VMH, KEGG or MetaCyc, so a group may be only a fragment of its pathway.

- Indoleglycerol phosphate <-> Glyceraldehyde3-phosphate + indol in the cytosol. (1S,2R)-1-C-(indol-3-yl)glycerol 3-phosphate D-glyceraldehyde-3-phosphate-lyase (EC 4.1.2.8, 4.2.1.20), encoded by 1269760_._3_._peg_._1369.
- L-Serine + indol -> H2O + L-Tryptophan in the cytosol. L-serine hydro-lyase (adding indole; L-tryptophan-forming) (EC 4.2.1.122, 4.2.1.20), encoded by 1269760_._3_._peg_._1369.
- ATP + Shikimate <-> ADP + H+ + 3-phosphoshikimate in the cytosol. ATP:shikimate 3-phosphotransferase (EC 2.7.1.71), encoded by 1269760_._3_._peg_._1814.
- NADP + Shikimate <-> NADPH + H+ + 3-Dehydroshikimate in the cytosol. Shikimate:NADP+ 3-oxidoreductase (EC 1.1.1.25, 1.1.1.282), encoded by 1269760_._3_._peg_._411 or 1269760_._3_._peg_._413 or 1269760_._3_._peg_._415.